AGORA2 Kytococcus sedentarius DSM 20547: Pentose and glucuronate interconversions
Organism: Kytococcus sedentarius DSM 20547
6 reactions and 9 genes.
Reactions are grouped by the subsystem they have in other AGORA2 strains.

- L-arabinitol + NADP+ ⇌ L-arabinose + H+ + NADPH in the cytoplasm. L-arabinitol:NADP oxidoreductase (EC 1.1.1.21), encoded by g.1725.peg.679 or g.1725.peg.799.
- L-arabinose ⇌ L-Ribulose in the cytoplasm. L-arabinose isomerase (EC 5.3.1.4), encoded by g.1725.peg.451 or g.1725.peg.320.
- L-Ribulose 5-phosphate ⇌ L-Xylulose 5-phosphate in the cytoplasm. L-ribulose-5-phosphate 3-epimerase, encoded by 478801.5.1216_38.peg.
- L-Xylulose 1-phosphate → Dihydroxyacetone phosphate + glycolaldehyde in the cytoplasm. Rhamnulose-1-phosphate aldolase (xylulose-1-phosphate) (EC 4.1.2.19), encoded by g.1725.peg.1820.
- H2O + 2 NAD+ + UDPglucose ⇌ 3 H+ + 2 NADH + UDP-D-glucuronate in the cytoplasm. UDPglucoseNAD+ oxidoreductase (EC 1.1.1.22), encoded by g.1725.peg.1094 or g.1725.peg.1280.
- aldehydo-D-xylose ⇌ D-xylulose in the cytoplasm. xylose isomerase (EC 5.3.1.5), encoded by g.1725.peg.122.